A KEGG organism pathway
Organism: Buchnera aphidicola W106 (Myzus persicae) (Prokaryotes > Bacteria > Enterobacteria > Buchnera)
Derived from the reference map by orthology, which does not show that the pathway is active here.

## Genes
- yeda (BUMPW106_CDS00316): Yeda [K07790]
- ompf (BUMPW106_CDS00237): Ompf [K09476]
- htra (BUMPW106_CDS00366): Htra [K04771; EC 3.4.21.107]
- dnaa (BUMPW106_CDS00574): Dnaa [K02313]
- csra (BUMPW106_CDS00193): Csra [K03563]

Name of this pathway: Two-component system - Buchnera aphidicola W106 (Myzus persicae)
KEGG pathway bapw02020
Class: Environmental Information Processing > Signal transduction

Two-component signal transduction systems enable bacteria to sense, respond, and adapt to changes in their environment or in their intracellular state. Each two-component system consists of a sensor protein-histidine kinase (HK) and a response regulator (RR). In the prototypical two-component pathway, the sensor HK phosphorylates its own conserved His residue in response to a signal(s) in the environment. Subsequently, the phosphoryl group of HK is transferred onto a specific Asp residue on the RR. The activated RR can then effect changes in cellular physiology, often by regulating gene expression. Two-component pathways thus often enable cells to sense and respond to stimuli by inducing changes in transcription.
